One subsystem of Path2Models BMID000000141622, a genome-scale metabolic model of Micromonospora aurantiaca (strain ATCC 27029 / DSM 43813 / JCM 10878 / NBRC 16125 / INA 9442): 11 reactions and 20 genes.
The model assigns no subsystems; reactions are grouped by the KEGG pathway of their KEGG reaction, so a group may be only a fragment of its pathway. Arrows are two-way because the pipeline did not curate directions.

- H(+) + 3-phospho-D-glycerate + ADP ⇌ D-glycerate + ATP in the intracellular. ATP:(R)-glycerate 3-phosphotransferase (EC 2.7.1.31), encoded by Micau_4578 or MetaCyc_GHOD_4613_MONOMER.
- H2O + D-glyceraldehyde + NAD(+) ⇌ 2 H(+) + NADH(2-) + D-glycerate in the intracellular. D-Glyceraldehyde:NAD+ oxidoreductase (EC 1.2.1.3), encoded by Micau_0975.
- a 1,2-diacylglycerol-3-phosphate + CoA ⇌ 1-acyl-sn-glycerol 3-phosphate + acyl-CoA in the intracellular. acyl-CoA:1-acyl-sn-glycerol-3-phosphate 2-O-acyltransferase (EC 2.3.1.51), encoded by Micau_4539 or Micau_4896.
- CoA + 1-acyl-sn-glycerol 3-phosphate ⇌ acyl-CoA + sn-glycerol 3-phosphate(2-) in the intracellular. acyl-CoA:sn-glycerol-3-phosphate 1-O-acyltransferase (EC 2.3.1.15), encoded by Micau_1359.
- H(+) + sn-glycerol 3-phosphate(2-) + ADP ⇌ ATP + alditol in the intracellular. ATP:glycerol 3-phosphotransferase (EC 2.7.1.30), encoded by Micau_5271 or MetaCyc_GHOD_5317_MONOMER.
- H2O + sn-glycerol 3-phosphate(2-) ⇌ alditol + phosphate in the intracellular. sn-glycerol-3-phosphate phosphohydrolase (EC 3.1.3.21), encoded by Micau_5271.
- H2O + a monoacylglycerol ⇌ H(+) + fatty acid anion + alditol in the intracellular. 1-acylglycerol acylhydrolase (EC 3.1.1.23, 3.1.1.79), no gene assigned.
- H2O + a triacylglycerol ⇌ H(+) + 1,2-diacyl-sn-glycerol + fatty acid anion in the intracellular. triacylglycerol acylhydrolase (EC 3.1.1.3, 3.1.1.34, 3.1.1.79), encoded by MetaCyc_GHOD_3666_MONOMER or MetaCyc_GHOD_4449_MONOMER or MetaCyc_GHOD_4551_MONOMER or MetaCyc_GHOD_4977_MONOMER or MetaCyc_GHOD_5494_MONOMER.
- H(+) + a 1,2-diacylglycerol-3-phosphate + ADP ⇌ ATP + 1,2-diacyl-sn-glycerol in the intracellular. ATP:1,2-diacylglycerol 3-phosphotransferase (EC 2.7.1.107), encoded by MetaCyc_GHOD_1728_MONOMER or MetaCyc_GHOD_2997_MONOMER or MetaCyc_GHOD_3350_MONOMER or MetaCyc_GHOD_3380_MONOMER or MetaCyc_GHOD_5285_MONOMER.
- H(+) + UDP + 1,2-diacyl-3-beta-D-galactosyl-sn-glycerol ⇌ 1,2-diacyl-sn-glycerol + UDP-alpha-D-galactose in the intracellular. UDPgalactose:1,2-diacylglycerol 3-beta-D-galactosyltransferase (EC 2.4.1.46), encoded by MetaCyc_GHOD_3430_MONOMER.
- 3-[alpha-D-galactosyl-(1->6)-beta-D-galactosyl]-1,2-diacyl-sn-glycerol + H2O ⇌ D-galactopyranose + 1,2-diacyl-3-beta-D-galactosyl-sn-glycerol in the intracellular. Digalactosyl-diacylglycerol galactohydrolase (EC 3.2.1.22), encoded by Micau_1711.

Genes: Micau_4578, MetaCyc_GHOD_4613_MONOMER, Micau_4539, Micau_4896, Micau_1359, Micau_5271, MetaCyc_GHOD_5317_MONOMER, Micau_0975, Micau_1711, MetaCyc_GHOD_1728_MONOMER, MetaCyc_GHOD_2997_MONOMER, MetaCyc_GHOD_3350_MONOMER, MetaCyc_GHOD_3380_MONOMER, MetaCyc_GHOD_5285_MONOMER, MetaCyc_GHOD_3430_MONOMER, MetaCyc_GHOD_3666_MONOMER, MetaCyc_GHOD_4449_MONOMER, MetaCyc_GHOD_4551_MONOMER, MetaCyc_GHOD_4977_MONOMER, MetaCyc_GHOD_5494_MONOMER

Subsystem: Glycerolipid metabolism